GCA_003479805.1 (dienerlab/2026_strain_course): Reactions with no subsystem (part 3 of 3)
Organism: an organism or community that the file does not name
387 reactions and 63 genes.

reaction | equation | compartment | EC | gene rule | PMID
rxn01258_c0: Chorismate hydroxymutase | Chorismate ⇌ Isochorismate | cytosol | 5.4.4.2, 5.4.99.6 | - | -
rxn01256_c0: Chorismate pyruvatemutase | Chorismate → Prephenate | cytosol | 5.4.99.5 | - | -
rxn01000_c0: prephenate hydro-lyase (decarboxylating; phenylpyruvate-forming) | H+ + Prephenate → H2O + CO2 + Phenylpyruvate | cytosol | 4.2.1.51 | - | -
rxn01268_c0: Prephenate:NAD+ oxidoreductase(decarboxylating) | NAD + Prephenate → CO2 + NADH + p-hydroxyphenylpyruvate | cytosol | 1.3.1.12 | - | -
rxn05625_c0: nitrite transport in via proton symport, reversible | H+ [extracellular space] + Nitrite [extracellular space] ⇌ H+ [cytosol] + Nitrite [cytosol] | several | - | - | -
rxn05663_c0: L-tryptophan transport in via proton symport | H+ [extracellular space] + L-Tryptophan [extracellular space] ⇌ H+ [cytosol] + L-Tryptophan [cytosol] | several | 2.A.3.1.- | - | -
rxn05687_c0: Transport of putrescine, extracellular | H+ [extracellular space] + Putrescine [extracellular space] → H+ [cytosol] + Putrescine [cytosol] | several | - | - | -
rxn07917_c0: 1,2 diacylglycerol transport via flipping (periplasm to cytoplasm, n-C18:0) | 1,2-Diacyl-sn-glycerol dioctadecanoyl [extracellular space] ⇌ 1,2-Diacyl-sn-glycerol dioctadecanoyl [cytosol] | several | - | - | -
rxn08299_c0: diacylglycerol kinase (n-C18:0) | ATP + 1,2-Diacyl-sn-glycerol dioctadecanoyl → ADP + 1,2-dioctadecanoyl-sn-glycerol 3-phosphate | cytosol | 2.7.1.107 | - | -
rxn08311_c0: CDP-diacylglycerol synthetase (n-C18:0) | CTP + 1,2-dioctadecanoyl-sn-glycerol 3-phosphate → PPi + H+ + CDP-1,2-dioctadecanoylglycerol | cytosol | 2.7.7.41 | - | -
rxn09113_c0: Phosphatidylglycerol synthase (n-C18:0) | Glycerol-3-phosphate + CDP-1,2-dioctadecanoylglycerol → CMP + Phosphatidylglycerophosphate dioctadecanoyl | cytosol | 2.7.8.5 | - | -
rxn09106_c0: phosphatidylglycerol phosphate phosphatase (n-C18:0) | H2O + Phosphatidylglycerophosphate dioctadecanoyl → Phosphate + H+ + Phosphatidylglycerol dioctadecanoyl | cytosol | 3.1.3.27 | - | -
rxn10282_c0: stearoyl-UDP-glucosyltransferase (monoglucosyl) | UDP-glucose + 1,2-Diacyl-sn-glycerol dioctadecanoyl ⇌ UDP + Monoglucosyl-1,2 distearoylglycerol | cytosol | - | - | -
rxn10273_c0: stearoyl-UDP-glucosyltransferase (diglucosyl) | UDP-glucose + Monoglucosyl-1,2 distearoylglycerol ⇌ UDP + Diglucosyl-1,2 distearoylglycerol | cytosol | - | - | -
rxn10291_c0: stearoyl-lipoteichoic acid synthesis (n=24), linked, unsubstituted | 24 CDPglycerol + Diglucosyl-1,2 distearoylglycerol ⇌ 24 H+ + 24 CMP + Stearoyllipoteichoic acid (n=24), linked, unsubstituted | cytosol | 2.7.8.12 | - | -
rxn10300_c0: stearoyl-lipoteichoic acid synthesis (n=24), linked, glucose substituted | 24 UDP-glucose + Stearoyllipoteichoic acid (n=24), linked, unsubstituted ⇌ 24 UDP + Stearoyllipoteichoic acid (n=24), linked, glucose substituted | cytosol | 2.4.1.52 | - | -
rxn10309_c0: stearoyl-lipoteichoic acid synthesis (n=24), linked, N-acetylglucosamine substituted | 24 UDP-N-acetylglucosamine + Stearoyllipoteichoic acid (n=24), linked, unsubstituted ⇌ 24 UDP + Stearoyllipoteichoic acid (n=24), linked, N-acetyl-D-glucosamine | cytosol | 2.7.8.- | - | -
rxn10318_c0: stearoyl-lipoteichoic acid synthesis (n=24), unlinked, D-alanine substituted | 24 ATP + 24 D-Alanine + Stearoyllipoteichoic acid (n=24), linked, unsubstituted → 24 PPi + 48 H+ + 24 AMP + Stearoyllipoteichoic acid (n=24), linked, D-alanine substituted | cytosol | - | - | -
rxn08304_c0: M-diaminopimelic acid ABC transport (periplasm) | H2O [cytosol] + ATP [cytosol] + meso-2,6-Diaminopimelate [extracellular space] → Phosphate [cytosol] + H+ [cytosol] + ADP [cytosol] + meso-2,6-Diaminopimelate [cytosol] | several | 7.4.2.- | - | -
rxn02011_c0: UDP-N-acetylmuramoyl-L-alanyl-D-glutamate:(L)-meso-2,6-diaminoheptanedioate gamma-ligase (ADP-forming) | ATP + UDP-N-acetylmuramoyl-L-alanyl-D-glutamate + meso-2,6-Diaminopimelate → Phosphate + H+ + ADP + UDP-N-acetylmuramoyl-L-alanyl-D-gamma-glutamyl-meso-2-6-diaminopimelate | cytosol | 6.3.2.13 | - | -
rxn09165_c0: Pantothenate sodium symporter (periplasm) | Na+ [extracellular space] + PAN [extracellular space] ⇌ Na+ [cytosol] + PAN [cytosol] | several | - | - | -
rxn09660_c0: Transport of spermidine, extracellular | H+ [extracellular space] + Spermidine [extracellular space] → H+ [cytosol] + Spermidine [cytosol] | several | - | - | -
rxn09989_c0: Maltodextrin glucosidase (dextrin) | 5 H2O + Dextrin → 6 D-Glucose | cytosol | 3.2.1.20 | - | -
rxn10056_c0: NAD kinase (GTP) | NAD + GTP → H+ + NADP + GDP | cytosol | 2.7.1.23 | - | -
rxn11337_c0: rxn11337 | H+ [extracellular space] + Phenylalanine [extracellular space] ⇌ H+ [cytosol] + L-Phenylalanine [cytosol] | several | - | - | -
rxn05306_c0: PHEt6 | H+ [extracellular space] + L-Phenylalanine [extracellular space] ⇌ H+ [cytosol] + L-Phenylalanine [cytosol] | several | 2.A.3.1.- | - | -
rxn12666_c0: Pyridoxal transport | Pyridoxal [extracellular space] ⇌ Pyridoxal [cytosol] | several | - | - | -
rxn00124_c0: ATP:pyridoxal 5'-phosphotransferase | ATP + Pyridoxal → H+ + ADP + Pyridoxal phosphate | cytosol | 2.7.1.35 | - | -
rxn90019_c0: folate ABC transporter | H2O [cytosol] + ATP [cytosol] + Folate [extracellular space] → Phosphate [cytosol] + H+ [cytosol] + ADP [cytosol] + Folate [cytosol] | several | - | - | -
rxn90020_c0: Siroheme transport via ABC system | H2O [cytosol] + ATP [cytosol] + Siroheme [extracellular space] → Phosphate [cytosol] + H+ [cytosol] + ADP [cytosol] + Siroheme [cytosol] | several | - | - | -
rxn00132_c0: Adenosine 5'-monophosphate phosphohydrolase | H2O + AMP → Phosphate + Adenosine | cytosol | 3.1.3.5 | - | -
rxn05318_c0: ADNt2r | H+ [extracellular space] + Adenosine [extracellular space] ⇌ H+ [cytosol] + Adenosine [cytosol] | several | - | - | -
rxn00938_c0: Nicotinamide amidohydrolase | H2O + Nicotinamide → NH3 + Niacin | cytosol | 3.5.1.19 | - | -
rxn01626_c0: 5,6-Dihydrouracil amidohydrolase | H2O + Hydrouracil → H+ + 3-Ureidopropanoate | cytosol | 3.5.2.2 | - | -
rxn00654_c0: N-Carbamoyl-beta-alanine amidohydrolase | H2O + 2 H+ + 3-Ureidopropanoate → CO2 + NH3 + beta-Alanine | cytosol | 3.5.1.6 | - | -
rxn02000_c0: dTDP-4-dehydro-6-deoxy-D-glucose 3,5-epimerase | dTDP-4-oxo-6-deoxy-D-glucose ⇌ dTDP-4-oxo-L-rhamnose | cytosol | 5.1.3.13 | - | -
rxn03004_c0: 10-Formyltetrahydrofolate:5'-phosphoribosylglycinamide formyltransferase | 10-Formyltetrahydrofolate + GAR ⇌ H+ + Tetrahydrofolate + N-Formyl-GAR | cytosol | 2.1.2.2 | - | -
rxn05312_c0: Inorganic phosphate transporter | Phosphate [extracellular space] + 2 H+ [extracellular space] ⇌ Phosphate [cytosol] + 2 H+ [cytosol] | several | 2.A.20.-.- | - | -
rxn10222_c0: isotetradecanoyl-phosphatidate cytidylyltransferase | CTP + 1,2-diisotetradecanoyl-sn-glycerol 3-phosphate ⇌ PPi + H+ + CDP-1,2-diisotetradecanoylglycerol | cytosol | 2.7.7.41 | - | -
rxn10261_c0: isotetradecanoyl-CDPdiacylglycerol:sn-glycerol-3-phosphate 3-phosphatidyltransferase | Glycerol-3-phosphate + CDP-1,2-diisotetradecanoylglycerol ⇌ CMP + Diisotetradecanoylphosphatidylglycerophosphate | cytosol | 2.7.8.5 | - | -
rxn00088_c0: NADP+ 2'-phosphohydrolase | H2O + NADP → Phosphate + NAD | cytosol | 3.1.3.2, 3.1.3.1 | - | -
rxn00777_c0: D-ribose-5-phosphate aldose-ketose-isomerase | ribose-5-phosphate ⇌ D-Ribulose5-phosphate | cytosol | 5.3.1.6 | - | -
rxn01669_c0: Nicotinamide-D-ribonucleotide amidohydrolase | H2O + Nicotinamide ribonucleotide → NH3 + Nicotinate ribonucleotide | cytosol | 3.5.1.42 | - | -
rxn01961_c0: Xanthosine 5'-phosphate phosphohydrolase | H2O + XMP → Phosphate + Xanthosine | cytosol | 3.1.3.5 | - | -
rxn05202_c0: Xanthine ion-coupled transport | H+ [extracellular space] + XAN [extracellular space] ⇌ H+ [cytosol] + XAN [cytosol] | several | 2.A.40.-.- | - | -
rxn05561_c0: Transport of dicarboxylates, extracellular | 2 H+ [extracellular space] + Fumarate [extracellular space] ⇌ 2 H+ [cytosol] + Fumarate [cytosol] | several | 2.A.56.-.- | - | -
rxn13706_c0: succinate dehydrogenase (menaquinol 7:0 proton) | Fumarate [cytosol] + mql7 [extracellular space] ⇌ Succinate [cytosol] + Menaquinone 7 [extracellular space] | several | 1.3.5.1 | - | -
rxn09272_c0: fumarate reductase complex (i.e. FRD, involved in anaerobic respiration, repressed in aerobic respiration) | Succinate + Ubiquinone-8 → Fumarate + Ubiquinol-8 | cytosol | 1.3.5.1 | - | -
rxn15143_c0: Galactosylglycerol galactohydrolase | H2O + Galactosylglycerol → Glycerol + alpha-D-Galactose | cytosol | 3.2.1.22 | - | -
rxn15121_c0: ATP:D-galactose 1-phosphotransferase | ATP + alpha-D-Galactose → H+ + ADP + D-Galactose 1-phosphate | cytosol | 2.7.1.6 | - | -
rxn01385_c0: Xylitol:NAD+ 2-oxidoreductase (D-xylulose-forming) | NAD + Xylitol ⇌ H+ + NADH + D-Lyxulose | cytosol | 1.1.1.9 | - | -
rxn01199_c0: ATP:D-xylulose 5-phosphotransferase | ATP + D-Lyxulose → H+ + ADP + D-Xylulose5-phosphate | cytosol | 2.7.1.17 | - | -
rxn01739_c0: ATP:shikimate 3-phosphotransferase | ATP + Shikimate → H+ + ADP + 3-phosphoshikimate | cytosol | 2.7.1.71 | - | -
rxn01740_c0: Shikimate:NADP+ 3-oxidoreductase | NADP + Shikimate ⇌ H+ + NADPH + 3-Dehydroshikimate | cytosol | 1.1.1.25 | - | -
rxn02213_c0: 3-Dehydroquinate hydro-lyase | 5-Dehydroquinate → H2O + 3-Dehydroshikimate | cytosol | 4.2.1.10 | - | -
rxn09010_c0: 5'-nucleotidase (dIMP) | H2O + dIMP → Phosphate + Deoxyinosine | cytosol | 3.1.3.5 | - | -
rxn10138_c0: Succinate transport via ABC system | H2O [cytosol] + ATP [cytosol] + Succinate [extracellular space] → Phosphate [cytosol] + H+ [cytosol] + ADP [cytosol] + Succinate [cytosol] | several | - | - | -
rxn02374_c0: L-glutamate 5-semialdehyde dehydratase (spontaneous) | L-Glutamate5-semialdehyde → H2O + H+ + 1-Pyrroline-5-carboxylate | cytosol | - | - | -
rxn00929_c0: L-Proline:NAD+ 5-oxidoreductase | 2 H+ + NADH + 1-Pyrroline-5-carboxylate → NAD + L-Proline | cytosol | 1.5.1.2 | - | -
rxn09673_c0: maltose transport in via proton symport | H+ [extracellular space] + Maltose [extracellular space] ⇌ H+ [cytosol] + Maltose [cytosol] | several | - | - | -
rxn00022_c0: maltose glucohydrolase | H2O + Maltose → 2 D-Glucose | cytosol | 3.2.1.20 | - | -
rxn01101_c0: 3-Phospho-D-glycerate:NAD+ 2-oxidoreductase | NAD + 3-Phosphoglycerate ⇌ H+ + NADH + 3-Phosphonooxypyruvate | cytosol | 1.1.1.95 | - | -
rxn05012_c0: carbamoyl-phosphate:N2-acetyl-L-ornithine carbamoyltransferase | Carbamoylphosphate + N-Acetylornithine → Phosphate + H+ + N-Acetyl-L-citrulline | cytosol | 2.1.3.9 | - | -
rxn06065_c0: UDPglucose:lipopolysaccharide glucosyltransferase | UDP + D-Glucosyllipopolysaccharide → UDP-glucose + LPS | cytosol | 2.4.1.58 | - | -
rxn00213_c0: UTP:alpha-D-glucose-1-phosphate uridylyltransferase | UTP + Glucose-1-phosphate ⇌ PPi + UDP-glucose | cytosol | 2.7.7.64, 2.7.7.9 | - | -
rxn06705_c0: UDP-N-acetyl-beta-D-mannosaminouronate:lipopolysaccharide N-acetyl-beta-D-mannosaminouronoyltransferase | LPS + UDP-N-acetyl-beta-D-mannosaminouronate → UDP + N-Acetyl-beta-D-mannosaminouronosyl-1,4-lipopolysaccharide | cytosol | 2.4.1.180 | - | -
rxn15539_c0: methylmalonyl-CoA carboxy-lyase | H+ + L-methylmalonyl-CoA → CO2 + Propionyl-CoA | cytosol | 4.1.1.9 | - | -
rxn29736_c0: TRANS-RXNAVI-26716.ce | GTP [cytosol] + H+ [extracellular space] → H+ [cytosol] + GTP [extracellular space] | several | - | - | -
rxn01521_c0: 2'-Deoxyuridine 5'-monophosphate phosphohydrolase | H2O + dUMP → Phosphate + Deoxyuridine | cytosol | 3.1.3.5 | - | -
rxn03838_c0: rxn03838 | H2O + Manninotriose → Galactose + Melibiose | cytosol | 3.2.1.22 | - | -
rxn05612_c0: melibiose transport in via symport | H+ [extracellular space] + Melibiose [extracellular space] ⇌ H+ [cytosol] + Melibiose [cytosol] | several | - | QUHV01000014_1_17 | -
rxn08907_c0: melibiose transport in via antiport (periplasm) | Melibiose [cytosol] + H+ [extracellular space] → H+ [cytosol] + Melibiose [extracellular space] | several | - | QUHV01000014_1_17 | -
rxn15138_c0: alpha-D-galactosidase | H2O + Melibiose → beta-D-Glucose + alpha-D-Galactose | cytosol | 3.2.1.22 | - | -
rxn90053_c0: Na(+)-translocating ferredoxin:NAD(+) oxidoreductase complex | H+ [cytosol] + NAD [cytosol] + 2 Na+ [cytosol] + 2 Reducedferredoxin [cytosol] → NADH [cytosol] + 2 Na+ [extracellular space] + 2 Oxidizedferredoxin [cytosol] | several | - | - | -
rxn01218_c0: 2'-Deoxycytidine 5'-monophosphate phosphohydrolase | H2O + dCMP → Phosphate + Deoxycytidine | cytosol | 3.1.3.5 | - | -
rxn06701_c0: alpha-galactosidase, putative / melibiase, putative / alpha-D-galactoside galactohydrolase, putative | H2O + DGDG ⇌ Galactose + MGDG | cytosol | 3.2.1.22 | - | -
rxn00871_c0: butanoyl-CoA:phosphate butanoyltransferase | Phosphate + Butyryl-CoA ⇌ CoA + Butanoylphosphate | cytosol | 2.3.1.19 | - | -
rxn02503_c0: ATP:2-amino-4-hydroxy-6-hydroxymethyl-7,8-dihydropteridine 6'-pyrophosphotransferase | ATP + 6-hydroxymethyl dihydropterin → H+ + AMP + 2-Amino-4-hydroxy-6-hydroxymethyl-7-8-dihydropteridinediphosphate | cytosol | 2.7.6.3 | - | -
rxn01507_c0: 2'-Deoxyadenosine 5'-monophosphate phosphohydrolase | H2O + dAMP → Phosphate + Deoxyadenosine | cytosol | 3.1.3.5 | - | -
rxn05158_c0: ATP phosphohydrolase (glycerol-3-phosphate-importing) | H2O [cytosol] + ATP [cytosol] + Glycerol-3-phosphate [extracellular space] → Phosphate [cytosol] + H+ [cytosol] + ADP [cytosol] + Glycerol-3-phosphate [cytosol] | several | 3.6.3.20, 7.6.2.j | - | -
rxn00621_c0: CTP:sn-glycerol-3-phosphate cytidylyltransferase | CTP + Glycerol-3-phosphate ⇌ PPi + CDPglycerol | cytosol | 2.7.7.39 | - | -
rxn00610_c0: sn-glycerol-3-phosphate phosphohydrolase | H2O + Glycerol-3-phosphate → Phosphate + Glycerol | cytosol | 3.1.3.21 | - | -
rxn02280_c0: rxn02280 | 2 H+ + 2 Ascorbate radical → L-Ascorbate + Dehydroascorbate | cytosol | 1.11.1.11 | - | -
rxn05316_c0: INSt2r | H+ [extracellular space] + Inosine [extracellular space] ⇌ H+ [cytosol] + Inosine [cytosol] | several | - | - | -
rxn05617_c0: mannitol transport via PEP:Pyr PTS | Phosphoenolpyruvate [cytosol] + D-Mannitol [extracellular space] → Pyruvate [cytosol] + D-mannitol-1-phosphate [cytosol] | several | - | - | -
rxn15354_c0: D-Mannitol-1-phosphate:NAD+ 5-oxidoreductase | NAD + D-mannitol-1-phosphate ⇌ H+ + NADH + 6-O-phosphonato-beta-D-fructofuranose | cytosol | 1.1.1.140 | - | -
rxn02596_c0: a-galactosidase (stachyose) | H2O + Stachyose → Galactose + Melitose | cytosol | 3.2.1.22 | - | -
rxn15140_c0: Raffinose galactohydrolase | H2O + Melitose → Sucrose + beta D-Galactose | cytosol | 3.2.1.22 | - | -
rxn09658_c0: sucrose transport in via proton symport | H+ [extracellular space] + Sucrose [extracellular space] ⇌ H+ [cytosol] + Sucrose [cytosol] | several | - | - | -
rxn90046_c0: N acetylgalactosamine via PTS | H+ [cytosol] + Phosphoenolpyruvate [cytosol] + N-Acetyl-D-chondrosamine [extracellular space] → Pyruvate [cytosol] + N-Acetyl-D-galactosamine 6-phosphate [cytosol] | several | - | - | -
rxn00407_c0: CTP aminohydrolase | H2O + H+ + CTP → NH3 + UTP | cytosol | 3.5.4.13 | - | -
rxn01951_c0: ATP:N-acyl-D-mannosamine 6-phosphotransferase | ATP + N-Acetyl-D-mannosamine → H+ + ADP + N-Acetylmannosamine 6-phosphate | cytosol | 2.7.1.60 | - | -
rxn02492_c0: D-Galactosyl-D-galactosyl-D-glucosyl-N-acylsphingosine | H2O + D-Galactosyl-D-galactosyl-D-glucosyl-N-acylsphingosine → Galactose + LacCer | cytosol | 3.2.1.22 | - | -
rxn05685_c0: Adonitol transport in via proton symport | H+ [extracellular space] + Ribitol [extracellular space] ⇌ H+ [cytosol] + Ribitol [cytosol] | several | - | - | -
rxn01383_c0: Ribitol:NAD+ 2-oxidoreductase | NAD + Ribitol ⇌ H+ + NADH + D-Ribulose | cytosol | 1.1.1.56 | - | -
rxn01114_c0: ATP:D-ribulose 5-phosphotransferase | ATP + D-Ribulose → H+ + ADP + D-Ribulose5-phosphate | cytosol | 2.7.1.16 | - | -
rxn05608_c0: ATP phosphohydrolase (disaccharide-importing) | H2O [cytosol] + ATP [cytosol] + Amylotriose [extracellular space] → Phosphate [cytosol] + H+ [cytosol] + ADP [cytosol] + Amylotriose [cytosol] | several | 7.5.2.1 | - | -
rxn05746_c0: Maltodextrin glucosidase (maltotriose) | H2O + Amylotriose → D-Glucose + Maltose | cytosol | 3.2.1.20 | - | -
rxn14245_c0: 2-Aminoacrylate aminohydrolase | H2O + Dehydroalanine → NH3 + Pyruvate | cytosol | 4.3.1.17 | - | -
rxn03674_c0: Methylmalonyl-CoA carboxy-lyase | Methylmalonyl-CoA → CO2 + Propionyl-CoA | cytosol | 4.1.1.9 | - | -
rxn00363_c0: Cytidine-5'-monophosphate phosphohydrolase | H2O + CMP → Phosphate + Cytidine | cytosol | 3.1.3.5 | - | -
rxn00634_c0: D-Glucitol:NAD+ 2-oxidoreductase | NAD + Sorbitol ⇌ H+ + NADH + D-Fructose | cytosol | 1.1.1.14 | - | -
rxn13361_c0: NAD transport, nuclear through pores | NAD [extracellular space] ⇌ NAD [cytosol] | several | - | - | -
rxn05148_c0: Heme transport via ABC system | H2O [cytosol] + ATP [cytosol] + Heme [extracellular space] → Phosphate [cytosol] + H+ [cytosol] + ADP [cytosol] + Heme [cytosol] | several | - | QUHV01000002_1_74 | -
rxn09115_c0: heme-transporting ATPase | H2O [cytosol] + ATP [cytosol] + Heme [cytosol] → Phosphate [cytosol] + H+ [cytosol] + ADP [cytosol] + Heme [extracellular space] | several | 3.6.3.41 | QUHV01000002_1_74 | -
rxn05150_c0: zinc transport via ABC system | H2O [cytosol] + ATP [cytosol] + Zn2+ [extracellular space] → Phosphate [cytosol] + H+ [cytosol] + ADP [cytosol] + Zn2+ [cytosol] | several | 3.A.1.15.-, 7.2.2.s | QUHV01000001_1_49 or QUHV01000003_1_20 or QUHV01000003_1_62 or QUHV01000007_1_76 | -
rxn09388_c0: Zn2+-exporting ATPase | H2O [cytosol] + ATP [cytosol] + Zn2+ [cytosol] → Phosphate [cytosol] + H+ [cytosol] + ADP [cytosol] + Zn2+ [extracellular space] | several | 3.6.3.5, 7.2.2.j | QUHV01000001_1_49 or QUHV01000003_1_20 or QUHV01000003_1_62 or QUHV01000007_1_76 | -
rxn05154_c0: ATP phosphohydrolase (polar-amino-acid-importing) | H2O [cytosol] + ATP [cytosol] + L-Arginine [extracellular space] → Phosphate [cytosol] + H+ [cytosol] + ADP [cytosol] + L-Arginine [cytosol] | several | 3.6.3.21, 3.A.1.3.- | QUHV01000001_1_176 or QUHV01000001_1_40 or QUHV01000001_1_60 or QUHV01000003_1_111 or QUHV01000005_1_58 | -
rxn05303_c0: Arginine symporter | L-Arginine [extracellular space] + H+ [extracellular space] ⇌ H+ [cytosol] + L-Arginine [cytosol] | several | - | QUHV01000012_1_33 | -
rxn08154_c0: L-arginine transport out via proton antiport (cytoplasm to periplasm) | L-Arginine [cytosol] + H+ [extracellular space] → H+ [cytosol] + L-Arginine [extracellular space] | several | - | QUHV01000012_1_33 | -
rxn05156_c0: ornithine transport via ABC system | H2O [cytosol] + ATP [cytosol] + Ornithine [extracellular space] → Phosphate [cytosol] + H+ [cytosol] + ADP [cytosol] + Ornithine [cytosol] | several | 3.6.3.21 | QUHV01000001_1_176 or QUHV01000001_1_40 or QUHV01000001_1_60 or QUHV01000003_1_111 or QUHV01000005_1_58 | -
rxn05628_c0: Arginine permease | Ornithine [extracellular space] + H+ [extracellular space] ⇌ H+ [cytosol] + Ornithine [cytosol] | several | - | QUHV01000012_1_33 | -
rxn09731_c0: ornithine mitochondrial transport via proton antiport | Ornithine [cytosol] + H+ [extracellular space] → H+ [cytosol] + Ornithine [extracellular space] | several | - | QUHV01000012_1_33 | -
rxn05160_c0: monosaccharide-transporting ATPase | H2O [cytosol] + ATP [cytosol] + D-Ribose [extracellular space] → Phosphate [cytosol] + H+ [cytosol] + ADP [cytosol] + D-Ribose [cytosol] | several | 3.6.3.17 | QUHV01000011_1_22 | -
rxn05644_c0: D-ribose transport out via ABC system | H2O [cytosol] + ATP [cytosol] + D-Ribose [cytosol] → Phosphate [cytosol] + H+ [cytosol] + ADP [cytosol] + D-Ribose [extracellular space] | several | 3.A.1.2.- | QUHV01000011_1_22 | -
rxn05166_c0: Cobalt-ABC transport | H2O [cytosol] + ATP [cytosol] + Co2+ [extracellular space] → Phosphate [cytosol] + H+ [cytosol] + ADP [cytosol] + Co2+ [cytosol] | several | - | QUHV01000002_1_74 or QUHV01000003_1_107 or QUHV01000003_1_20 or QUHV01000003_1_62 or QUHV01000003_1_95 or QUHV01000010_1_52 | -
rxn08239_c0: Cobalt (Co+2) ABC transporter (periplasm) | H2O [cytosol] + ATP [cytosol] + Co2+ [cytosol] → Phosphate [cytosol] + H+ [cytosol] + ADP [cytosol] + Co2+ [extracellular space] | several | - | QUHV01000002_1_74 or QUHV01000003_1_107 or QUHV01000003_1_20 or QUHV01000003_1_62 or QUHV01000003_1_95 or QUHV01000010_1_52 | -
rxn05173_c0: L-arabinose transport via ABC system | H2O [cytosol] + ATP [cytosol] + L-Arabinose [extracellular space] → Phosphate [cytosol] + H+ [cytosol] + ADP [cytosol] + L-Arabinose [cytosol] | several | - | QUHV01000011_1_22 | -
rxn05500_c0: L-arabinose transport via proton symport | L-Arabinose [extracellular space] + H+ [extracellular space] ⇌ H+ [cytosol] + L-Arabinose [cytosol] | several | - | - | -
rxn08141_c0: L-arabinose transport via proton antiport (periplasm) | L-Arabinose [cytosol] + H+ [extracellular space] → H+ [cytosol] + L-Arabinose [extracellular space] | several | - | - | -
rxn05174_c0: nickel transport via ABC system | H2O [cytosol] + ATP [cytosol] + Ni2+ [extracellular space] → Phosphate [cytosol] + H+ [cytosol] + ADP [cytosol] + Ni2+ [cytosol] | several | 3.6.3.24, 7.2.2.i | QUHV01000002_1_160 or QUHV01000002_1_74 or QUHV01000003_1_107 or QUHV01000003_1_20 or QUHV01000003_1_62 or QUHV01000009_1_14 or QUHV01000010_1_52 | -
rxn08989_c0: Nickle (Ni+2) ABC transporter (periplasm) | H2O [cytosol] + ATP [cytosol] + Ni2+ [cytosol] → Phosphate [cytosol] + H+ [cytosol] + ADP [cytosol] + Ni2+ [extracellular space] | several | - | QUHV01000002_1_160 or QUHV01000002_1_74 or QUHV01000003_1_107 or QUHV01000003_1_20 or QUHV01000003_1_62 or QUHV01000009_1_14 or QUHV01000010_1_52 | -
rxn05179_c0: nonpolar-amino-acid-transporting ATPase | H2O [cytosol] + ATP [cytosol] + L-Isoleucine [extracellular space] → Phosphate [cytosol] + H+ [cytosol] + ADP [cytosol] + L-Isoleucine [cytosol] | several | 3.6.3.22 | QUHV01000011_1_37 or QUHV01000011_1_39 or QUHV01000011_1_40 | -
rxn05241_c0: L-isoleucine transport in via sodium symport | L-Isoleucine [extracellular space] + Na+ [extracellular space] ⇌ L-Isoleucine [cytosol] + Na+ [cytosol] | several | - | QUHV01000002_1_136 | -
rxn05244_c0: Branched chain amino acid:H+ symporter (Isoleucine) | L-Isoleucine [extracellular space] + H+ [extracellular space] ⇌ H+ [cytosol] + L-Isoleucine [cytosol] | several | - | QUHV01000002_1_136 | -
rxn13321_c0: L-isoleucine transport in via proton antiport (vacuolar) | L-Isoleucine [cytosol] + H+ [extracellular space] → H+ [cytosol] + L-Isoleucine [extracellular space] | several | - | QUHV01000002_1_136 | -
rxn05237_c0: ATP phosphohydrolase (polar-amino-acid-importing) | H2O [cytosol] + ATP [cytosol] + L-Cysteine [extracellular space] → Phosphate [cytosol] + H+ [cytosol] + ADP [cytosol] + L-Cysteine [cytosol] | several | 3.6.3.21 | QUHV01000001_1_176 or QUHV01000001_1_40 or QUHV01000001_1_60 or QUHV01000003_1_111 or QUHV01000005_1_58 | -
rxn08280_c0: L-cysteine export via ABC system (cytoplasm to periplasm) | H2O [cytosol] + ATP [cytosol] + L-Cysteine [cytosol] → Phosphate [cytosol] + H+ [cytosol] + ADP [cytosol] + L-Cysteine [extracellular space] | several | - | QUHV01000001_1_176 or QUHV01000001_1_40 or QUHV01000001_1_60 or QUHV01000003_1_111 or QUHV01000005_1_58 | -
rxn05513_c0: calcium efflux  via ABC system | H2O [cytosol] + ATP [cytosol] + Ca2+ [cytosol] → Phosphate [cytosol] + H+ [cytosol] + ADP [cytosol] + Ca2+ [extracellular space] | several | 3.6.3.-, 3.6.3.8, 7.2.2.h | QUHV01000002_1_160 or QUHV01000003_1_20 or QUHV01000009_1_14 | -
rxn10447_c0: calcium transport via ABC system | H2O [cytosol] + ATP [cytosol] + Ca2+ [extracellular space] → Phosphate [cytosol] + H+ [cytosol] + ADP [cytosol] + Ca2+ [cytosol] | several | 3.6.3.- | QUHV01000002_1_160 or QUHV01000003_1_20 or QUHV01000009_1_14 | -
rxn05516_c0: Cadmium-translocating P-type ATPase | H2O [cytosol] + ATP [cytosol] + Cd2+ [cytosol] → Phosphate [cytosol] + H+ [cytosol] + ADP [cytosol] + Cd2+ [extracellular space] | several | 3.6.3.3, 3.6.3.46, 3.A.3.-.- | QUHV01000002_1_160 or QUHV01000003_1_20 or QUHV01000003_1_62 or QUHV01000009_1_14 | -
rxn10453_c0: cadmium transport in via ABC system | H2O [cytosol] + ATP [cytosol] + Cd2+ [extracellular space] → Phosphate [cytosol] + H+ [cytosol] + ADP [cytosol] + Cd2+ [cytosol] | several | - | QUHV01000002_1_160 or QUHV01000003_1_20 or QUHV01000003_1_62 or QUHV01000009_1_14 | -
rxn05528_c0: Copper-transporting ATPase | H2O [cytosol] + ATP [cytosol] + Cu2+ [cytosol] → Phosphate [cytosol] + H+ [cytosol] + ADP [cytosol] + Cu2+ [extracellular space] | several | 3.6.3.-, 3.6.3.4, 3.A.3.-.- | QUHV01000003_1_20 or QUHV01000003_1_62 | -
rxn10481_c0: Copper transport via ABC system | H2O [cytosol] + ATP [cytosol] + Cu2+ [extracellular space] → Phosphate [cytosol] + H+ [cytosol] + ADP [cytosol] + Cu2+ [cytosol] | several | - | QUHV01000003_1_20 or QUHV01000003_1_62 | -
rxn05559_c0: formate transport in via proton symport | H+ [extracellular space] + Formate [extracellular space] ⇌ H+ [cytosol] + Formate [cytosol] | several | - | - | -
rxn27362_c0: oxalate formate antiporter | Formate [cytosol] + H+ [extracellular space] + Oxalate [extracellular space] ⇌ H+ [cytosol] + Oxalate [cytosol] + Formate [extracellular space] | several | - | - | -